Glycolysis / Gluconeogenesis in Mesomycoplasma flocculare ATCC 27399
Subsystem of KBase model GCF_000815065.1, a genome-scale metabolic model of Mesomycoplasma flocculare ATCC 27399. It holds 13 reactions and 12 genes.
The model file names no subsystems; reactions are grouped by the subsystem or pathway that their identifiers have in BiGG, VMH, KEGG or MetaCyc, so a group may be only a fragment of its pathway.

reaction | equation | compartment | EC | gene rule | PMID
D-Glyceraldehyde-3-phosphate:NAD+ oxidoreductase(phosphorylating) | NAD + Phosphate + Glyceraldehyde3-phosphate <=> NADH + H+ + 1,3-Bisphospho-D-glycerate | cytosol | 1.2.1.12, 1.2.1.59 | MYF_RS00140 | -
ATP:3-phospho-D-glycerate 1-phosphotransferase | ATP + 3-Phosphoglycerate <=> ADP + 1,3-Bisphospho-D-glycerate | cytosol | 2.7.2.3 | MYF_RS00905 | -
(S)-Lactate:NAD+ oxidoreductase | NAD + L-Lactate <=> NADH + Pyruvate + H+ | cytosol | 1.1.1.27 | MYF_RS01060 and MYF_RS02060 | -
ATP:pyruvate 2-O-phosphotransferase | ATP + Pyruvate <=> ADP + Phosphoenolpyruvate + H+ | cytosol | 2.7.1.40 | MYF_RS02010 | -
2-phospho-D-glycerate hydro-lyase (phosphoenolpyruvate-forming) | 2-Phospho-D-glycerate <=> H2O + Phosphoenolpyruvate | cytosol | 4.2.1.11 | MYF_RS01695 | -
pyruvate:thiamin diphosphate acetaldehydetransferase (decarboxylating) | Pyruvate + TPP + H+ => CO2 + 2-Hydroxyethyl-ThPP | cytosol | 1.2.4.1, 2.2.1.6, 4.1.1.1 | MYF_RS00595 and MYF_RS00600 | -
2-(alpha-Hydroxyethyl)thiamine diphosphate:lipoamide | Lipoamide + 2-Hydroxyethyl-ThPP <=> TPP + S-Acetyldihydrolipoamide | cytosol | 1.2.4.1 | MYF_RS00595 and MYF_RS00600 | -
acetyl-CoA:enzyme N6-(dihydrolipoyl)lysine S-acetyltransferase | Acetyl-CoA + Dihydrolipoamide <=> CoA + S-Acetyldihydrolipoamide | cytosol | 2.3.1.12 | MYF_RS00835 | -
D-glyceraldehyde-3-phosphate aldose-ketose-isomerase | Glyceraldehyde3-phosphate <=> Glycerone-phosphate | cytosol | 5.3.1.1 | MYF_RS00535 | -
2-Phospho-D-glycerate 2,3-phosphomutase | 2-Phospho-D-glycerate <=> 3-Phosphoglycerate | cytosol | 5.4.2.1, 5.4.2.11, 5.4.2.12 | MYF_RS02700 | -
alpha-D-Glucose 6-phosphate ketol-isomerase | D-glucose-6-phosphate <=> beta-D-Glucose 6-phosphate | cytosol | 5.1.3.15, 5.3.1.9 | MYF_RS00715 | -
beta-D-Glucose 6-phosphate ketol-isomerase | beta-D-Glucose 6-phosphate <=> D-fructose-6-phosphate | cytosol | 5.3.1.9 | MYF_RS00715 | -
alpha-D-Glucose 1-phosphate 1,6-phosphomutase | D-glucose-6-phosphate => Glucose-1-phosphate | cytosol | 5.4.2.2, 5.4.2.5 | - | -